A KEGG organism pathway
Organism: Bacillus anthracis CDC 684 (Prokaryotes > Bacteria > Bacilli > Bacillus)
Genes are placed on KEGG's reference pathway by orthology. The organism may not use every step.

Reactions:
UDP-glucose => UDP-glucuronate. UDP-glucose + H2O + 2 NAD+ <=> UDP-glucuronate + 2 NADH + 2 H+ (R00286, EC 1.1.1.22). Catalysed by UDPglucose 6-dehydrogenase: ugd (BAMEG_5484), BAMEG_A0123.
L-Galactose => L-Galactono-1,4-lactone. L-Galactose + NAD+ <=> L-Galactono-1,4-lactone + NADH + H+ (R07675, EC 1.1.1.122). Catalysed by D-threo-aldose 1-dehydrogenase: BAMEG_5113, BAMEG_1164.
D-Glucuronolactone <=> D-Glucarate. D-Glucuronolactone + NAD+ + 2 H2O <=> D-Glucarate + NADH + H+ (R02957, EC 1.2.1.3). Catalysed by aldehyde dehydrogenase (NAD+): dhaS (BAMEG_1021), BAMEG_3300, BAMEG_1765.
2,5-Dioxopentanoate <=> 2-Oxoglutarate. 2,5-Dioxopentanoate + NADP+ + H2O <=> 2-Oxoglutarate + NADPH + H+ (R00264, EC 1.2.1.3). Catalysed by aldehyde dehydrogenase (NAD+): dhaS, BAMEG_3300, BAMEG_1765.

This pathway is Ascorbate and aldarate metabolism - Bacillus anthracis CDC 684.
KEGG pathway bah00053
Class: Metabolism > Carbohydrate metabolism
